Pinene, camphor and geraniol degradation - Escherichia coli DH1
KEGG pathway edj00907
Organism: Escherichia coli DH1 (Prokaryotes > Bacteria > Enterobacteria > Escherichia)
The steps and any description are KEGG's general ones. This genome's genes are matched to them by orthology.
Class: Metabolism > Metabolism of terpenoids and polyketides

[Reactions]
* Geraniol => Geranial. Geraniol + NADP+ <=> Geranial + NADPH + H+ (R03581, EC 1.1.1.183). Catalysed by alcohol/geraniol dehydrogenase (NADP+): yjgB (ECDH1ME8569_4123).
* 7-Methyl-3-oxo-6-octenoyl-CoA => 5-Methylhex-4-enoyl-CoA. 7-Methyl-3-oxo-6-octenoyl-CoA + CoA <=> 5-Methylhex-4-enoyl-CoA + Acetyl-CoA (R08091, EC 2.3.1.16). Catalysed by acetyl-CoA acyltransferase: fadI (ECDH1ME8569_2280), fadA (ECDH1ME8569_3722).
* (2E)-5-Methylhexa-2,4-dienoyl-CoA => 3-Hydroxy-5-methylhex-4-enoyl-CoA. (2E)-5-Methylhexa-2,4-dienoyl-CoA + H2O <=> 3-Hydroxy-5-methylhex-4-enoyl-CoA (R08093, EC 4.2.1.17). Catalysed by enoyl-CoA hydratase: paaF (ECDH1ME8569_1337); 3-hydroxyacyl-CoA dehydrogenase / enoyl-CoA hydratase / 3-hydroxybutyryl-CoA epimerase: fadJ (ECDH1ME8569_2279); 3-hydroxyacyl-CoA dehydrogenase / enoyl-CoA hydratase / 3-hydroxybutyryl-CoA epimerase / enoyl-CoA isomerase: fadB (ECDH1ME8569_3723).
* 3-Hydroxy-5-methylhex-4-enoyl-CoA => 5-Methyl-3-oxo-4-hexenoyl-CoA. 3-Hydroxy-5-methylhex-4-enoyl-CoA + NAD+ <=> 5-Methyl-3-oxo-4-hexenoyl-CoA + NADH + H+ (R08094, EC 1.1.1.35). Catalysed by 3-hydroxyacyl-CoA dehydrogenase / enoyl-CoA hydratase / 3-hydroxybutyryl-CoA epimerase: fadJ; 3-hydroxyacyl-CoA dehydrogenase / enoyl-CoA hydratase / 3-hydroxybutyryl-CoA epimerase / enoyl-CoA isomerase: fadB.
* 5-Methyl-3-oxo-4-hexenoyl-CoA => 3-Methylcrotonyl-CoA. 5-Methyl-3-oxo-4-hexenoyl-CoA + CoA <=> 3-Methylcrotonyl-CoA + Acetyl-CoA (R08095, EC 2.3.1.16). Catalysed by acetyl-CoA acyltransferase: fadI, fadA.
* cis-2-Methyl-5-isopropylhexa-2,5-dienoyl-CoA => 3-Hydroxy-2,6-dimethyl-5-methylene-heptanoyl-CoA. cis-2-Methyl-5-isopropylhexa-2,5-dienoyl-CoA + H2O <=> 3-Hydroxy-2,6-dimethyl-5-methylene-heptanoyl-CoA (R06411, EC 4.2.1.17). Catalysed by enoyl-CoA hydratase: paaF; 3-hydroxyacyl-CoA dehydrogenase / enoyl-CoA hydratase / 3-hydroxybutyryl-CoA epimerase: fadJ; 3-hydroxyacyl-CoA dehydrogenase / enoyl-CoA hydratase / 3-hydroxybutyryl-CoA epimerase / enoyl-CoA isomerase: fadB.
* trans-2-Methyl-5-isopropylhexa-2,5-dienoyl-CoA => 3-Hydroxy-2,6-dimethyl-5-methylene-heptanoyl-CoA. trans-2-Methyl-5-isopropylhexa-2,5-dienoyl-CoA + H2O <=> 3-Hydroxy-2,6-dimethyl-5-methylene-heptanoyl-CoA (R06412, EC 4.2.1.17). Catalysed by enoyl-CoA hydratase: paaF; 3-hydroxyacyl-CoA dehydrogenase / enoyl-CoA hydratase / 3-hydroxybutyryl-CoA epimerase: fadJ; 3-hydroxyacyl-CoA dehydrogenase / enoyl-CoA hydratase / 3-hydroxybutyryl-CoA epimerase / enoyl-CoA isomerase: fadB.
* Nerol => cis-Citral. Nerol + NADP+ <=> cis-Citral + NADPH + H+ (R08083, EC 1.1.1.183). Catalysed by alcohol/geraniol dehydrogenase (NADP+): yjgB.
